Pathway: Riboflavin metabolism - Ralstonia solanacearum CMR15
KEGG pathway rsm00740
Organism: Ralstonia solanacearum CMR15 (Prokaryotes > Bacteria > Betaproteobacteria > Ralstonia)
Projected from a reference pathway through KEGG orthologs, so not all of it need apply to this organism.
Class: Metabolism > Metabolism of cofactors and vitamins

[Riboflavin biosynthesis, plants and bacteria, GTP => riboflavin/FMN/FAD (module M00125, partly present)]
1. GTP => 2,5-Diamino-6-(5-phospho-D-ribosylamino)pyrimidin-4(3H)-one. GTP + 4 H2O <=> Formate + 2,5-Diamino-6-(5-phospho-D-ribosylamino)pyrimidin-4(3H)-one + 2 Orthophosphate (R00425, EC 3.5.4.25). Catalysed by 3,4-dihydroxy 2-butanone 4-phosphate synthase / GTP cyclohydrolase II: ribAB (CMR15_30198).
2. 2,5-Diamino-6-(5-phospho-D-ribosylamino)pyrimidin-4(3H)-one => 5-Amino-6-(5'-phosphoribosylamino)uracil. 2,5-Diamino-6-(5-phospho-D-ribosylamino)pyrimidin-4(3H)-one + H2O <=> 5-Amino-6-(5'-phosphoribosylamino)uracil + Ammonia (R03459, EC 3.5.4.26). Catalysed by diaminohydroxyphosphoribosylaminopyrimidine deaminase / 5-amino-6-(5-phosphoribosylamino)uracil reductase: ribD (CMR15_30196).
3. 5-Amino-6-(5'-phosphoribosylamino)uracil => 5-Amino-6-(5'-phospho-D-ribitylamino)uracil. 5-Amino-6-(5'-phospho-D-ribitylamino)uracil + NADP+ <=> 5-Amino-6-(5'-phosphoribosylamino)uracil + NADPH + H+ (R03458, EC 1.1.1.193). Catalysed by diaminohydroxyphosphoribosylaminopyrimidine deaminase / 5-amino-6-(5-phosphoribosylamino)uracil reductase: ribD.
4. 5-Amino-6-(5'-phospho-D-ribitylamino)uracil => 5-Amino-6-(1-D-ribitylamino)uracil. Reaction R07280. No gene is listed for this step.
5. New starting compound: D-Ribulose 5-phosphate => L-3,4-Dihydroxybutan-2-one 4-phosphate. D-Ribulose 5-phosphate <=> L-3,4-Dihydroxybutan-2-one 4-phosphate + Formate (R07281, EC 4.1.99.12). Catalysed by 3,4-dihydroxy 2-butanone 4-phosphate synthase: ribB (CMR15_mp20294); 3,4-dihydroxy 2-butanone 4-phosphate synthase / GTP cyclohydrolase II: ribAB.
6. 5-Amino-6-(1-D-ribitylamino)uracil + L-3,4-Dihydroxybutan-2-one 4-phosphate => 6,7-Dimethyl-8-(D-ribityl)lumazine. 5-Amino-6-(1-D-ribitylamino)uracil + L-3,4-Dihydroxybutan-2-one 4-phosphate <=> 6,7-Dimethyl-8-(D-ribityl)lumazine + 2 H2O + Orthophosphate (R04457, EC 2.5.1.78). Catalysed by 6,7-dimethyl-8-ribityllumazine synthase: ribE (CMR15_30199).
7. 6,7-Dimethyl-8-(D-ribityl)lumazine => Riboflavin. 2 6,7-Dimethyl-8-(D-ribityl)lumazine <=> Riboflavin + 5-Amino-6-(1-D-ribitylamino)uracil (R00066, EC 2.5.1.9). Catalysed by riboflavin synthase: ribC (CMR15_30197).
8. Riboflavin => FMN. ATP + Riboflavin <=> ADP + FMN (R00549, EC 2.7.1.26). Catalysed by riboflavin kinase / FMN adenylyltransferase: ribF (CMR15_10920).
9. FMN => FAD. ATP + FMN <=> Diphosphate + FAD (R00161, EC 2.7.7.2). Catalysed by riboflavin kinase / FMN adenylyltransferase: ribF.

[Further reactions]
Reduced FMN => Dimethylbenzimidazole. Reduced FMN + Oxygen <=> Dimethylbenzimidazole + D-Erythrose 4-phosphate + H2O (R09083, EC 1.13.11.79). Catalysed by 5,6-dimethylbenzimidazole synthase: CMR15_mp10570.
Dimethylallyl phosphate + Reduced FMN => Prenylated FMNH2. Dimethylallyl phosphate + Reduced FMN <=> Prenylated FMNH2 + Orthophosphate (R11225, EC 2.5.1.129). Catalysed by flavin prenyltransferase: ubiX (CMR15_10508).
FMN => Reduced FMN. Reduced FMN + NADP+ <=> FMN + NADPH + H+ (R05706, EC 1.5.1.38). Catalysed by FMN reductase: ssuE (CMR15_20549).
Dimethylallyl diphosphate => Dimethylallyl phosphate. Dimethylallyl diphosphate + H2O <=> Dimethylallyl phosphate + Orthophosphate (R12896, EC 3.6.1.-). Catalysed by ADP-ribose diphosphatase: CMR15_11329.
